Biosynthesis of secondary metabolites - Hydrogenophaga sp. RAC07 (part 1 of 3)
KEGG pathway hyr01110
Organism: Hydrogenophaga sp. RAC07 (Prokaryotes > Bacteria > Betaproteobacteria > Hydrogenophaga)
Projected from a reference pathway through KEGG orthologs, so not all of it need apply to this organism.
Only part of this genome's gene assignments is listed here.
Class: Pathway map

Valine/isoleucine biosynthesis, pyruvate => valine / 2-oxobutanoate => isoleucine (module M00019, complete in this genome)
Step 1: Pyruvate <=> (S)-2-Acetolactate. (S)-2-Acetolactate + CO2 <=> 2 Pyruvate (R00226, EC 2.2.1.6). Catalysed by acetolactate synthase I/II/III large subunit: ilvB (BSY239_1622), BSY239_2033; acetolactate synthase I/III small subunit: ilvN (BSY239_1623).
Step 2: (S)-2-Acetolactate <=> 3-Hydroxy-3-methyl-2-oxobutanoic acid (R05071, EC 1.1.1.86). Catalysed by ketol-acid reductoisomerase: ilvC (BSY239_1624).
Step 3: 3-Hydroxy-3-methyl-2-oxobutanoic acid <=> (R)-2,3-Dihydroxy-3-methylbutanoate. (R)-2,3-Dihydroxy-3-methylbutanoate + NADP+ <=> 3-Hydroxy-3-methyl-2-oxobutanoic acid + NADPH + H+ (R04440, EC 1.1.1.86). Catalysed by ketol-acid reductoisomerase: ilvC.
- Alternative to steps 2-3: (S)-2-Acetolactate => (R)-2,3-Dihydroxy-3-methylbutanoate. (R)-2,3-Dihydroxy-3-methylbutanoate + NADP+ <=> (S)-2-Acetolactate + NADPH + H+ (R04439, EC 1.1.1.86). Catalysed by ketol-acid reductoisomerase: ilvC.
Step 4: (R)-2,3-Dihydroxy-3-methylbutanoate <=> 3-Methyl-2-oxobutanoic acid. (R)-2,3-Dihydroxy-3-methylbutanoate <=> 3-Methyl-2-oxobutanoic acid + H2O (R04441, EC 4.2.1.9). Catalysed by dihydroxy-acid dehydratase: ilvD (BSY239_1427), BSY239_2171.
Step 5: 3-Methyl-2-oxobutanoic acid <=> L-Valine. L-Valine + 2-Oxoglutarate <=> 3-Methyl-2-oxobutanoic acid + L-Glutamate (R01214, EC 2.6.1.42). Catalysed by branched-chain amino acid aminotransferase: ilvE (BSY239_4284).
Step 6: New starting compound: 2-Oxobutanoate <=> (S)-2-Aceto-2-hydroxybutanoate. Pyruvate + 2-Oxobutanoate <=> (S)-2-Aceto-2-hydroxybutanoate + CO2 (R08648, EC 2.2.1.6). Catalysed by acetolactate synthase I/II/III large subunit: ilvB, BSY239_2033; acetolactate synthase I/III small subunit: ilvN.
Step 7: (S)-2-Aceto-2-hydroxybutanoate <=> (R)-3-Hydroxy-3-methyl-2-oxopentanoate (R05069, EC 1.1.1.86). Catalysed by ketol-acid reductoisomerase: ilvC.
Step 8: (R)-3-Hydroxy-3-methyl-2-oxopentanoate <=> (R)-2,3-Dihydroxy-3-methylpentanoate. (R)-2,3-Dihydroxy-3-methylpentanoate + NADP+ <=> (R)-3-Hydroxy-3-methyl-2-oxopentanoate + NADPH + H+ (R05068, EC 1.1.1.86). Catalysed by ketol-acid reductoisomerase: ilvC.
Step 9: (R)-2,3-Dihydroxy-3-methylpentanoate <=> (S)-3-Methyl-2-oxopentanoic acid. (R)-2,3-Dihydroxy-3-methylpentanoate <=> (S)-3-Methyl-2-oxopentanoic acid + H2O (R05070, EC 4.2.1.9). Catalysed by dihydroxy-acid dehydratase: ilvD, BSY239_2171.
Step 10: (S)-3-Methyl-2-oxopentanoic acid <=> L-Isoleucine. L-Isoleucine + 2-Oxoglutarate <=> (S)-3-Methyl-2-oxopentanoic acid + L-Glutamate (R02199, EC 2.6.1.42). Catalysed by branched-chain amino acid aminotransferase: ilvE.

Heme biosynthesis, plants and bacteria, glutamate => heme (module M00121, complete in this genome)
Step 1: L-Glutamate <=> L-Glutamyl-tRNA(Glu). tRNA(Glu) + L-Glutamate + ATP <=> L-Glutamyl-tRNA(Glu) + Diphosphate + AMP (R05578, EC 6.1.1.17). Catalysed by glutamyl-tRNA synthetase: gltX (BSY239_2606).
Step 2: L-Glutamyl-tRNA(Glu) <=> (S)-4-Amino-5-oxopentanoate. L-Glutamyl-tRNA(Glu) + NADPH + H+ <=> (S)-4-Amino-5-oxopentanoate + tRNA(Glu) + NADP+ (R04109, EC 1.2.1.70). Catalysed by glutamyl-tRNA reductase: hemA (BSY239_578).
Step 3: (S)-4-Amino-5-oxopentanoate <=> 5-Aminolevulinate. 5-Aminolevulinate <=> (S)-4-Amino-5-oxopentanoate (R02272, EC 5.4.3.8). Catalysed by glutamate-1-semialdehyde 2,1-aminomutase: hemL (BSY239_3498), BSY239_4063, BSY239_877.
Step 4: 5-Aminolevulinate <=> Porphobilinogen. 2 5-Aminolevulinate <=> Porphobilinogen + 2 H2O (R00036, EC 4.2.1.24). Catalysed by porphobilinogen synthase: BSY239_4309.
Step 5: Porphobilinogen <=> Hydroxymethylbilane. 4 Porphobilinogen + H2O <=> Hydroxymethylbilane + 4 Ammonia (R00084, EC 2.5.1.61). Catalysed by hydroxymethylbilane synthase: hemC (BSY239_704).
Step 6: Hydroxymethylbilane <=> Uroporphyrinogen III. Hydroxymethylbilane <=> Uroporphyrinogen III + H2O (R03165, EC 4.2.1.75). Catalysed by uroporphyrinogen-III synthase: BSY239_705.
Step 7: Uroporphyrinogen III <=> Coproporphyrinogen III. Uroporphyrinogen III <=> Coproporphyrinogen III + 4 CO2 (R03197, EC 4.1.1.37). Catalysed by uroporphyrinogen decarboxylase: hemE (BSY239_3681).
Step 8: Coproporphyrinogen III <=> Protoporphyrinogen IX. Coproporphyrinogen III + Oxygen <=> Protoporphyrinogen IX + 2 CO2 + 2 H2O (R03220, EC 1.3.3.3). Catalysed by coproporphyrinogen III oxidase: BSY239_1804. Alternatively: Coproporphyrinogen III + 2 S-Adenosyl-L-methionine <=> Protoporphyrinogen IX + 2 CO2 + 2 L-Methionine + 2 5'-Deoxyadenosine (R06895, EC 1.3.98.3). Catalysed by oxygen-independent coproporphyrinogen III oxidase: hemN (BSY239_1447).
Step 9: Protoporphyrinogen IX => Protoporphyrin. Reaction R03222 or R09489 or R12605.
Step 10: Protoporphyrin <=> Heme. Protoporphyrin + Fe2+ <=> Heme + 2 H+ (R00310, EC 4.98.1.1). Catalysed by protoporphyrin/coproporphyrin ferrochelatase: hemH (BSY239_1270).

Riboflavin biosynthesis, plants and bacteria, GTP => riboflavin/FMN/FAD (module M00125, complete in this genome)
Step 1: GTP <=> 2,5-Diamino-6-(5-phospho-D-ribosylamino)pyrimidin-4(3H)-one. GTP + 4 H2O <=> Formate + 2,5-Diamino-6-(5-phospho-D-ribosylamino)pyrimidin-4(3H)-one + 2 Orthophosphate (R00425, EC 3.5.4.25). Catalysed by 3,4-dihydroxy 2-butanone 4-phosphate synthase / GTP cyclohydrolase II: ribB (BSY239_1214).
Step 2: 2,5-Diamino-6-(5-phospho-D-ribosylamino)pyrimidin-4(3H)-one <=> 5-Amino-6-(5'-phosphoribosylamino)uracil. 2,5-Diamino-6-(5-phospho-D-ribosylamino)pyrimidin-4(3H)-one + H2O <=> 5-Amino-6-(5'-phosphoribosylamino)uracil + Ammonia (R03459, EC 3.5.4.26). Catalysed by diaminohydroxyphosphoribosylaminopyrimidine deaminase / 5-amino-6-(5-phosphoribosylamino)uracil reductase: ribD (BSY239_1218).
Step 3: 5-Amino-6-(5'-phosphoribosylamino)uracil <=> 5-Amino-6-(5'-phospho-D-ribitylamino)uracil. 5-Amino-6-(5'-phospho-D-ribitylamino)uracil + NADP+ <=> 5-Amino-6-(5'-phosphoribosylamino)uracil + NADPH + H+ (R03458, EC 1.1.1.193). Catalysed by diaminohydroxyphosphoribosylaminopyrimidine deaminase / 5-amino-6-(5-phosphoribosylamino)uracil reductase: ribD.
Step 4: 5-Amino-6-(5'-phospho-D-ribitylamino)uracil <=> 5-Amino-6-(1-D-ribitylamino)uracil. 5-Amino-6-(5'-phospho-D-ribitylamino)uracil + H2O <=> 5-Amino-6-(1-D-ribitylamino)uracil + Orthophosphate (R07280, EC 3.1.3.104). Catalysed by FMN hydrolase / 5-amino-6-(5-phospho-D-ribitylamino)uracil phosphatase: BSY239_1271.
Step 5: New starting compound: D-Ribulose 5-phosphate <=> L-3,4-Dihydroxybutan-2-one 4-phosphate. D-Ribulose 5-phosphate <=> L-3,4-Dihydroxybutan-2-one 4-phosphate + Formate (R07281, EC 4.1.99.12). Catalysed by 3,4-dihydroxy 2-butanone 4-phosphate synthase / GTP cyclohydrolase II: ribB.
Step 6: 5-Amino-6-(1-D-ribitylamino)uracil + L-3,4-Dihydroxybutan-2-one 4-phosphate <=> 6,7-Dimethyl-8-(D-ribityl)lumazine. 5-Amino-6-(1-D-ribitylamino)uracil + L-3,4-Dihydroxybutan-2-one 4-phosphate <=> 6,7-Dimethyl-8-(D-ribityl)lumazine + 2 H2O + Orthophosphate (R04457, EC 2.5.1.78). Catalysed by 6,7-dimethyl-8-ribityllumazine synthase: ribH (BSY239_1213), BSY239_606.
Step 7: 6,7-Dimethyl-8-(D-ribityl)lumazine <=> Riboflavin. 2 6,7-Dimethyl-8-(D-ribityl)lumazine <=> Riboflavin + 5-Amino-6-(1-D-ribitylamino)uracil (R00066, EC 2.5.1.9). Catalysed by riboflavin synthase: ribE (BSY239_1215).
Step 8: Riboflavin <=> FMN. ATP + Riboflavin <=> ADP + FMN (R00549, EC 2.7.1.26). Catalysed by riboflavin kinase / FMN adenylyltransferase: ribF (BSY239_553).
Step 9: FMN <=> FAD. ATP + FMN <=> Diphosphate + FAD (R00161, EC 2.7.7.2). Catalysed by riboflavin kinase / FMN adenylyltransferase: ribF.

Histidine biosynthesis, PRPP => histidine (module M00026, complete in this genome)
Step 1: 5-Phospho-alpha-D-ribose 1-diphosphate <=> 1-(5-Phospho-D-ribosyl)-ATP. 1-(5-Phospho-D-ribosyl)-ATP + Diphosphate <=> ATP + 5-Phospho-alpha-D-ribose 1-diphosphate (R01071, EC 2.4.2.17). Catalysed by ATP phosphoribosyltransferase: hisG (BSY239_3085); ATP phosphoribosyltransferase regulatory subunit: hisZ (BSY239_1898).
Step 2: 1-(5-Phospho-D-ribosyl)-ATP <=> Phosphoribosyl-AMP. 1-(5-Phospho-D-ribosyl)-ATP + H2O <=> Phosphoribosyl-AMP + Diphosphate (R04035, EC 3.6.1.31). Catalysed by phosphoribosyl-ATP pyrophosphohydrolase: hisE (BSY239_3076).
Step 3: Phosphoribosyl-AMP <=> 5-(5-Phospho-D-ribosylaminoformimino)-1-(5-phosphoribosyl)-imidazole-4-carboxamide. Phosphoribosyl-AMP + H2O <=> 5-(5-Phospho-D-ribosylaminoformimino)-1-(5-phosphoribosyl)-imidazole-4-carboxamide (R04037, EC 3.5.4.19). Catalysed by phosphoribosyl-AMP cyclohydrolase: BSY239_3077.
Step 4: 5-(5-Phospho-D-ribosylaminoformimino)-1-(5-phosphoribosyl)-imidazole-4-carboxamide <=> N-(5'-Phospho-D-1'-ribulosylformimino)-5-amino-1-(5''-phospho-D-ribosyl)-4-imidazolecarboxamide (R04640, EC 5.3.1.16). Catalysed by phosphoribosylformimino-5-aminoimidazole carboxamide ribotide isomerase: hisA (BSY239_3080).
Step 5: N-(5'-Phospho-D-1'-ribulosylformimino)-5-amino-1-(5''-phospho-D-ribosyl)-4-imidazolecarboxamide <=> D-erythro-1-(Imidazol-4-yl)glycerol 3-phosphate. N-(5'-Phospho-D-1'-ribulosylformimino)-5-amino-1-(5''-phospho-D-ribosyl)-4-imidazolecarboxamide + L-Glutamine <=> D-erythro-1-(Imidazol-4-yl)glycerol 3-phosphate + 1-(5'-Phosphoribosyl)-5-amino-4-imidazolecarboxamide + L-Glutamate (R04558, EC 4.3.2.10). Catalysed by imidazole glycerol-phosphate synthase subunit HisF: hisF (BSY239_3079); imidazole glycerol-phosphate synthase subunit HisH: hisH (BSY239_3081).
Step 6: D-erythro-1-(Imidazol-4-yl)glycerol 3-phosphate <=> 3-(Imidazol-4-yl)-2-oxopropyl phosphate. D-erythro-1-(Imidazol-4-yl)glycerol 3-phosphate <=> 3-(Imidazol-4-yl)-2-oxopropyl phosphate + H2O (R03457, EC 4.2.1.19). Catalysed by imidazoleglycerol-phosphate dehydratase: BSY239_3082.
Step 7: 3-(Imidazol-4-yl)-2-oxopropyl phosphate <=> L-Histidinol phosphate. L-Histidinol phosphate + 2-Oxoglutarate <=> 3-(Imidazol-4-yl)-2-oxopropyl phosphate + L-Glutamate (R03243, EC 2.6.1.9). Catalysed by histidinol-phosphate aminotransferase: BSY239_2009, hisC (BSY239_3083).
Step 8: L-Histidinol phosphate <=> L-Histidinol. Reaction R03013.
Step 9: L-Histidinol <=> L-Histidinal. L-Histidinol + NAD+ <=> L-Histidinal + NADH + H+ (R03012, EC 1.1.1.23). Catalysed by histidinol dehydrogenase: hisD (BSY239_3084).
Step 10: L-Histidinal <=> L-Histidine. L-Histidinal + H2O + NAD+ <=> L-Histidine + NADH + H+ (R01163, EC 1.1.1.23). Catalysed by histidinol dehydrogenase: hisD.

Shikimate pathway, phosphoenolpyruvate + erythrose-4P => chorismate (module M00022, complete in this genome)
Step 1: Phosphoenolpyruvate + D-Erythrose 4-phosphate <=> 2-Dehydro-3-deoxy-D-arabino-heptonate 7-phosphate. Phosphoenolpyruvate + D-Erythrose 4-phosphate + H2O <=> 2-Dehydro-3-deoxy-D-arabino-heptonate 7-phosphate + Orthophosphate (R01826, EC 2.5.1.54). Catalysed by 3-deoxy-7-phosphoheptulonate synthase: BSY239_3546, BSY239_4073.
Step 2: 2-Dehydro-3-deoxy-D-arabino-heptonate 7-phosphate <=> 3-Dehydroquinate. 2-Dehydro-3-deoxy-D-arabino-heptonate 7-phosphate <=> 3-Dehydroquinate + Orthophosphate (R03083, EC 4.2.3.4). Catalysed by 3-dehydroquinate synthase: aroB (BSY239_3101).
Step 3: 3-Dehydroquinate <=> 3-Dehydroshikimate. 3-Dehydroquinate <=> 3-Dehydroshikimate + H2O (R03084, EC 4.2.1.10). Catalysed by 3-dehydroquinate dehydratase II: aroQ (BSY239_1160), aroQ (BSY239_1166), BSY239_1319.
Step 4: 3-Dehydroshikimate <=> Shikimate. Shikimate + NADP+ <=> 3-Dehydroshikimate + NADPH + H+ (R02413, EC 1.1.1.25). Catalysed by shikimate dehydrogenase: aroE (BSY239_1167).
Step 5: Shikimate <=> Shikimate 3-phosphate. ATP + Shikimate <=> ADP + Shikimate 3-phosphate (R02412, EC 2.7.1.71). Catalysed by shikimate kinase: BSY239_3102.
Step 6: Shikimate 3-phosphate <=> 5-O-(1-Carboxyvinyl)-3-phosphoshikimate. Phosphoenolpyruvate + Shikimate 3-phosphate <=> Orthophosphate + 5-O-(1-Carboxyvinyl)-3-phosphoshikimate (R03460, EC 2.5.1.19). Catalysed by 3-phosphoshikimate 1-carboxyvinyltransferase: aroA (BSY239_1118).
Step 7: 5-O-(1-Carboxyvinyl)-3-phosphoshikimate <=> Chorismate. 5-O-(1-Carboxyvinyl)-3-phosphoshikimate <=> Chorismate + Orthophosphate (R01714, EC 4.2.3.5). Catalysed by chorismate synthase: aroC (BSY239_1153).

Tryptophan biosynthesis, chorismate => tryptophan (module M00023, complete in this genome)
Step 1: Chorismate <=> Anthranilate. Chorismate + Ammonia <=> Anthranilate + Pyruvate + H2O (R00985, EC 4.1.3.27). Catalysed by anthranilate synthase component I: trpE (BSY239_3717); anthranilate synthase component II: BSY239_3716. Alternatively: Chorismate + L-Glutamine <=> Anthranilate + Pyruvate + L-Glutamate (R00986, EC 4.1.3.27). Catalysed by anthranilate synthase component I: trpE; anthranilate synthase component II: BSY239_3716.
Step 2: Anthranilate <=> N-(5-Phospho-D-ribosyl)anthranilate. N-(5-Phospho-D-ribosyl)anthranilate + Diphosphate <=> Anthranilate + 5-Phospho-alpha-D-ribose 1-diphosphate (R01073, EC 2.4.2.18). Catalysed by anthranilate phosphoribosyltransferase: trpD (BSY239_3713).
Step 3: N-(5-Phospho-D-ribosyl)anthranilate <=> 1-(2-Carboxyphenylamino)-1-deoxy-D-ribulose 5-phosphate (R03509, EC 5.3.1.24). Catalysed by phosphoribosylanthranilate isomerase: BSY239_2504.
Step 4: 1-(2-Carboxyphenylamino)-1-deoxy-D-ribulose 5-phosphate <=> Indoleglycerol phosphate. 1-(2-Carboxyphenylamino)-1-deoxy-D-ribulose 5-phosphate <=> Indoleglycerol phosphate + CO2 + H2O (R03508, EC 4.1.1.48). Catalysed by indole-3-glycerol phosphate synthase: BSY239_3712.
Step 5: Indoleglycerol phosphate <=> L-Tryptophan. L-Serine + Indoleglycerol phosphate <=> L-Tryptophan + D-Glyceraldehyde 3-phosphate + H2O (R02722, EC 4.2.1.20). Catalysed by tryptophan synthase alpha chain: trpA (BSY239_2506); tryptophan synthase beta chain: trpB (BSY239_2505).

Glyoxylate cycle (module M00012, complete in this genome)
Step 1: Acetyl-CoA + Oxaloacetate <=> Citrate. Citrate + CoA <=> Acetyl-CoA + H2O + Oxaloacetate (R00351, EC 2.3.3.1). Catalysed by citrate synthase: gltA (BSY239_2496), BSY239_2815, BSY239_3469.
Step 2: Citrate <=> cis-Aconitate. Citrate <=> cis-Aconitate + H2O (R01325, EC 4.2.1.3). Catalysed by aconitate hydratase: acnA (BSY239_2473); aconitate hydratase 2 / 2-methylisocitrate dehydratase: acnB (BSY239_2487).
Step 3: cis-Aconitate <=> Isocitrate. Isocitrate <=> cis-Aconitate + H2O (R01900, EC 4.2.1.3). Catalysed by aconitate hydratase: acnA; aconitate hydratase 2 / 2-methylisocitrate dehydratase: acnB.
Step 4: Isocitrate <=> Glyoxylate. Isocitrate <=> Succinate + Glyoxylate (R00479, EC 4.1.3.1). Catalysed by isocitrate/methylisocitrate lyase: aceA (BSY239_1450).
Step 5: Acetyl-CoA + Glyoxylate <=> (S)-Malate. (S)-Malate + CoA <=> Acetyl-CoA + H2O + Glyoxylate (R00472, EC 2.3.3.9). Catalysed by malate synthase: glcB (BSY239_3806).
Step 6: (S)-Malate <=> Oxaloacetate. (S)-Malate + NAD+ <=> Oxaloacetate + NADH + H+ (R00342, EC 1.1.1.37). Catalysed by malate dehydrogenase: mdh (BSY239_2489).

Threonine biosynthesis, aspartate => homoserine => threonine (module M00018, complete in this genome)
Step 1: L-Aspartate <=> 4-Phospho-L-aspartate. ATP + L-Aspartate <=> ADP + 4-Phospho-L-aspartate (R00480, EC 2.7.2.4). Catalysed by aspartate kinase: BSY239_1239.
Step 2: 4-Phospho-L-aspartate <=> L-Aspartate 4-semialdehyde. L-Aspartate 4-semialdehyde + Orthophosphate + NADP+ <=> 4-Phospho-L-aspartate + NADPH + H+ (R02291, EC 1.2.1.11). Catalysed by aspartate-semialdehyde dehydrogenase: asd (BSY239_2501).
Step 3: L-Aspartate 4-semialdehyde <=> L-Homoserine. L-Homoserine + NAD+ <=> L-Aspartate 4-semialdehyde + NADH + H+ (R01773, EC 1.1.1.3). Catalysed by homoserine dehydrogenase: BSY239_2050. Alternatively: L-Homoserine + NADP+ <=> L-Aspartate 4-semialdehyde + NADPH + H+ (R01775, EC 1.1.1.3). Catalysed by homoserine dehydrogenase: BSY239_2050.
Step 4: L-Homoserine <=> O-Phospho-L-homoserine. ATP + L-Homoserine <=> ADP + O-Phospho-L-homoserine (R01771, EC 2.7.1.39). Catalysed by homoserine kinase type II: thrB (BSY239_883).
Step 5: O-Phospho-L-homoserine <=> L-Threonine. O-Phospho-L-homoserine + H2O <=> L-Threonine + Orthophosphate (R01466, EC 4.2.3.1). Catalysed by threonine synthase: thrC (BSY239_2049).

Lycopene biosynthesis, geranylgeranyl-PP => lycopene (module M00097, complete in this genome)
Step 1: Geranylgeranyl diphosphate <=> Prephytoene diphosphate. 2 Geranylgeranyl diphosphate <=> Diphosphate + Prephytoene diphosphate (R02065, EC 2.5.1.32). Catalysed by 15-cis-phytoene synthase: hpnD (BSY239_1275), BSY239_1296.
Step 2: Prephytoene diphosphate <=> 15-cis-Phytoene. Prephytoene diphosphate <=> Diphosphate + 15-cis-Phytoene (R04218, EC 2.5.1.32). Catalysed by 15-cis-phytoene synthase: hpnD, BSY239_1296.
Step 3: 15-cis-Phytoene <=> 15,9'-dicis-Phytofluene. Reaction R09653.
Step 4: 15,9'-dicis-Phytofluene <=> 9,15,9'-tricis-zeta-Carotene. Reaction R09654.
Step 5: 9,15,9'-tricis-zeta-Carotene <=> 9,9'-dicis-zeta-Carotene. Reaction R09655.
Step 6: 9,9'-dicis-zeta-Carotene <=> 7,9,9'-tricis-Neurosporene. Reaction R09656.
Step 7: 7,9,9'-tricis-Neurosporene <=> 7,9,7',9'-tetracis-Lycopene. Reaction R09658.
Step 8: 7,9,7',9'-tetracis-Lycopene <=> Lycopene. Reaction R07512.
Step 9: From the product of step 2: 15-cis-Phytoene <=> all-trans-Phytofluene. 15-cis-Phytoene + Acceptor <=> all-trans-Phytofluene + Reduced acceptor (R09692, EC 1.3.99.28, 1.3.99.29, 1.3.99.31). Catalysed by phytoene desaturase: crtI (BSY239_1295).
Step 10: all-trans-Phytofluene <=> all-trans-zeta-Carotene. all-trans-Phytofluene + Acceptor <=> all-trans-zeta-Carotene + Reduced acceptor (R04787, EC 1.3.99.28, 1.3.99.29, 1.3.99.31). Catalysed by phytoene desaturase: crtI.
Step 11: all-trans-zeta-Carotene <=> all-trans-Neurosporene. all-trans-zeta-Carotene + Reduced acceptor + Oxygen <=> all-trans-Neurosporene + 2 H2O + Acceptor (R04798, EC 1.3.99.26, 1.3.99.28, 1.3.99.31). Catalysed by phytoene desaturase: crtI.
Step 12: all-trans-Neurosporene <=> Lycopene. all-trans-Neurosporene + Reduced acceptor + Oxygen <=> Lycopene + Acceptor + 2 H2O (R04800, EC 1.3.99.26, 1.3.99.31). Catalysed by phytoene desaturase: crtI.

Trehalose biosynthesis, D-glucose-1P => trehalose (module M00565, complete in this genome)
Step 1: D-Glucose 1-phosphate <=> ADP-glucose. ATP + D-Glucose 1-phosphate <=> Diphosphate + ADP-glucose (R00948, EC 2.7.7.27). Catalysed by glucose-1-phosphate adenylyltransferase: glgC (BSY239_3562).
Step 2: ADP-glucose <=> Amylose. ADP-glucose + Amylose <=> ADP + Amylose (R02421, EC 2.4.1.21). Catalysed by starch synthase: glgA (BSY239_3563).
Step 3: Amylose <=> Starch (R02110, EC 2.4.1.18). Catalysed by 1,4-alpha-glucan branching enzyme: glgB (BSY239_3559), glgB (BSY239_9).
Step 4: Starch <=> Maltodextrin. Starch + n H2O <=> (n+1) Maltodextrin (R11261, EC 3.2.1.68). Catalysed by isoamylase: glgX (BSY239_13).
Step 5: Maltodextrin <=> 1-alpha-D-[(1->4)-alpha-D-Glucosyl](n-1)-alpha-D-glucopyranoside (R01824, EC 5.4.99.15). Catalysed by (1->4)-alpha-D-glucan 1-alpha-D-glucosylmutase: treY (BSY239_15).
Step 6: 1-alpha-D-[(1->4)-alpha-D-Glucosyl](n-1)-alpha-D-glucopyranoside <=> alpha,alpha-Trehalose. 1-alpha-D-[(1->4)-alpha-D-Glucosyl](n-1)-alpha-D-glucopyranoside + H2O <=> alpha,alpha-Trehalose + Maltodextrin (R11256, EC 3.2.1.141). Catalysed by maltooligosyltrehalose trehalohydrolase: treZ (BSY239_14).

Spirilloxanthin biosynthesis, bacteria, lycopene => spirilloxanthin (module M01039, complete in this genome)
Step 1: Lycopene <=> 1-Hydroxy-1,2-dihydrolycopene. Lycopene + H2O <=> 1-Hydroxy-1,2-dihydrolycopene (R07519, EC 4.2.1.131). Catalysed by carotenoid 1,2-hydratase: BSY239_1369.
Step 2: 1-Hydroxy-1,2-dihydrolycopene <=> 3,4-Dehydrorhodopin. 1-Hydroxy-1,2-dihydrolycopene + Acceptor <=> 3,4-Dehydrorhodopin + Reduced acceptor (R07520, EC 1.3.99.27). Catalysed by 1-hydroxycarotenoid 3,4-desaturase: crtI (BSY239_1370).
Step 3: 3,4-Dehydrorhodopin <=> Anhydrorhodovibrin. 3,4-Dehydrorhodopin + S-Adenosyl-L-methionine <=> Anhydrorhodovibrin + S-Adenosyl-L-homocysteine (R07521, EC 2.1.1.210). Catalysed by demethylspheroidene O-methyltransferase: BSY239_1383.
Step 4: Anhydrorhodovibrin <=> Rhodovibrin. Anhydrorhodovibrin + H2O <=> Rhodovibrin (R07522, EC 4.2.1.131). Catalysed by carotenoid 1,2-hydratase: BSY239_1369.
Step 5: Rhodovibrin <=> Hydroxyspirilloxanthin (R07523, EC 1.3.99.27). Catalysed by 1-hydroxycarotenoid 3,4-desaturase: crtI.
Step 6: Hydroxyspirilloxanthin <=> Spirilloxanthin. Hydroxyspirilloxanthin + S-Adenosyl-L-methionine <=> Spirilloxanthin + S-Adenosyl-L-homocysteine (R07524, EC 2.1.1.210). Catalysed by demethylspheroidene O-methyltransferase: BSY239_1383.

Pantothenate biosynthesis, valine/L-aspartate => pantothenate (module M00119, complete in this genome)
Step 1: L-Valine <=> 3-Methyl-2-oxobutanoic acid. Reaction R01214 (ilvE), as in step 5 of module M00019.
Step 2: 3-Methyl-2-oxobutanoic acid <=> 2-Dehydropantoate. 5,10-Methylenetetrahydrofolate + 3-Methyl-2-oxobutanoic acid + H2O <=> Tetrahydrofolate + 2-Dehydropantoate (R01226, EC 2.1.2.11). Catalysed by 3-methyl-2-oxobutanoate hydroxymethyltransferase: panB (BSY239_620).
Step 3: 2-Dehydropantoate <=> (R)-Pantoate. (R)-Pantoate + NADP+ <=> 2-Dehydropantoate + NADPH + H+ (R02472, EC 1.1.1.169). Catalysed by 2-dehydropantoate 2-reductase: BSY239_4298.
Step 4: New starting compound: L-Aspartate <=> beta-Alanine. L-Aspartate <=> beta-Alanine + CO2 (R00489, EC 4.1.1.11). Catalysed by aspartate 1-decarboxylase: panD (BSY239_2813).
Step 5: (R)-Pantoate + beta-Alanine <=> Pantothenate. ATP + (R)-Pantoate + beta-Alanine <=> AMP + Diphosphate + Pantothenate (R02473, EC 6.3.2.1). Catalysed by pantoate--beta-alanine ligase: panC (BSY239_619).

Leucine biosynthesis, 2-oxoisovalerate => 2-oxoisocaproate (module M00432, complete in this genome)
Step 1: 3-Methyl-2-oxobutanoic acid + Acetyl-CoA <=> alpha-Isopropylmalate. alpha-Isopropylmalate + CoA <=> Acetyl-CoA + 3-Methyl-2-oxobutanoic acid + H2O (R01213, EC 2.3.3.13). Catalysed by 2-isopropylmalate synthase: leuA (BSY239_1626).
Step 2: alpha-Isopropylmalate <=> (2R,3S)-3-Isopropylmalate. alpha-Isopropylmalate <=> 2-Isopropylmaleate + H2O (R03968, EC 4.2.1.33). Catalysed by 3-isopropylmalate/(R)-2-methylmalate dehydratase large subunit: leuC (BSY239_2497), BSY239_4107; 3-isopropylmalate/(R)-2-methylmalate dehydratase small subunit: leuD (BSY239_2499), BSY239_4106. Then: (2R,3S)-3-Isopropylmalate <=> 2-Isopropylmaleate + H2O (R04001, EC 4.2.1.33). Catalysed by 3-isopropylmalate/(R)-2-methylmalate dehydratase large subunit: leuC, BSY239_4107; 3-isopropylmalate/(R)-2-methylmalate dehydratase small subunit: leuD, BSY239_4106.
Step 3: (2R,3S)-3-Isopropylmalate => 4-Methyl-2-oxopentanoate. (2R,3S)-3-Isopropylmalate + NAD+ <=> (2S)-2-Isopropyl-3-oxosuccinate + NADH + H+ (R04426, EC 1.1.1.85). Catalysed by 3-isopropylmalate dehydrogenase: leuB (BSY239_2500). Then: 4-Methyl-2-oxopentanoate + CO2 <=> (2S)-2-Isopropyl-3-oxosuccinate (R01652). Non-enzymatic.

dTDP-L-Rha biosynthesis, Glc-1P => dTDP-L-Rha (module M00793, complete in this genome)
Step 1: D-Glucose 1-phosphate <=> dTDP-glucose. dTTP + D-Glucose 1-phosphate <=> Diphosphate + dTDP-glucose (R02328, EC 2.7.7.24). Catalysed by glucose-1-phosphate thymidylyltransferase: rfbA (BSY239_4280).
Step 2: dTDP-glucose <=> dTDP-4-oxo-6-deoxy-D-glucose. dTDP-glucose <=> dTDP-4-oxo-6-deoxy-D-glucose + H2O (R06513, EC 4.2.1.46). Catalysed by dTDP-glucose 4,6-dehydratase: rfbB (BSY239_4282).
Step 3: dTDP-4-oxo-6-deoxy-D-glucose <=> dTDP-4-dehydro-beta-L-rhamnose (R06514, EC 5.1.3.13). Catalysed by dTDP-4-dehydrorhamnose 3,5-epimerase: rfbC (BSY239_4279).
Step 4: dTDP-4-dehydro-beta-L-rhamnose <=> dTDP-L-rhamnose. dTDP-L-rhamnose + NADP+ <=> dTDP-4-dehydro-beta-L-rhamnose + NADPH + H+ (R02777, EC 1.1.1.133). Catalysed by dTDP-4-dehydrorhamnose reductase: rfbD (BSY239_4281).

Phenylalanine biosynthesis, chorismate => phenylpyruvate => phenylalanine (module M00024, complete in this genome)
Step 1: Chorismate <=> Prephenate (R01715, EC 5.4.99.5). Catalysed by chorismate mutase / prephenate dehydratase: pheA (BSY239_1120).
Step 2: Prephenate <=> Phenylpyruvate. Prephenate <=> Phenylpyruvate + H2O + CO2 (R01373, EC 4.2.1.51). Catalysed by chorismate mutase / prephenate dehydratase: pheA.
Step 3: Phenylpyruvate <=> L-Phenylalanine. L-Phenylalanine + 2-Oxoglutarate <=> Phenylpyruvate + L-Glutamate (R00694, EC 2.6.1.57, 2.6.1.9). Catalysed by histidinol-phosphate aminotransferase: BSY239_2009, hisC; aromatic-amino-acid transaminase: BSY239_1505.

Cysteine biosynthesis, serine => cysteine (module M00021, complete in this genome)
Step 1: L-Serine <=> O-Acetyl-L-serine. L-Serine + Acetyl-CoA <=> O-Acetyl-L-serine + CoA (R00586, EC 2.3.1.30). Catalysed by serine O-acetyltransferase: cysE (BSY239_2311).
Step 2: O-Acetyl-L-serine + Hydrogen sulfide <=> L-Cysteine. O-Acetyl-L-serine + Hydrogen sulfide <=> L-Cysteine + Acetate (R00897, EC 2.5.1.47). Catalysed by cysteine synthase: cysK (BSY239_1667).

Photorespiration (module M00532, partly present)
Step 1: D-Ribulose 1,5-bisphosphate <=> 2-Phosphoglycolate + 3-Phospho-D-glycerate. D-Ribulose 1,5-bisphosphate + Oxygen <=> 3-Phospho-D-glycerate + 2-Phosphoglycolate (R03140, EC 4.1.1.39). Catalysed by ribulose-bisphosphate carboxylase large chain: BSY239_776; ribulose-bisphosphate carboxylase small chain: cbxSC (BSY239_777).
Step 2: 2-Phosphoglycolate <=> Glycolate. 2-Phosphoglycolate + H2O <=> Glycolate + Orthophosphate (R01334, EC 3.1.3.18). Catalysed by phosphoglycolate phosphatase: BSY239_2538, gph (BSY239_3719), gph (BSY239_825).
Step 3: Glycolate + Oxygen <=> Glyoxylate + Hydrogen peroxide (R00475, EC 1.1.3.15). Catalysed by glycolate dehydrogenase FAD-linked subunit: BSY239_84; glycolate dehydrogenase FAD-binding subunit: BSY239_3858; glycolate dehydrogenase iron-sulfur subunit: BSY239_3859.
Step 4: Hydrogen peroxide <=> Oxygen. 2 Hydrogen peroxide <=> Oxygen + 2 H2O (R00009, EC 1.11.1.6). Catalysed by catalase: BSY239_1080, srpA (BSY239_1880), BSY239_3326, BSY239_805.
Step 5: From the product of step 3: Glyoxylate + L-Glutamate <=> 2-Oxoglutarate + Glycine. Glycine + 2-Oxoglutarate <=> Glyoxylate + L-Glutamate (R00372, EC 2.6.1.44, 2.6.1.-). Catalysed by alanine-glyoxylate transaminase / serine-glyoxylate transaminase / serine-pyruvate transaminase: BSY239_1193; 2-aminoadipate transaminase: BSY239_3670.
- Alternative to step 5: Glyoxylate => Glycine. L-Alanine + Glyoxylate <=> Pyruvate + Glycine (R00369, EC 2.6.1.44, 2.6.1.-). Catalysed by alanine-glyoxylate transaminase / serine-glyoxylate transaminase / serine-pyruvate transaminase: BSY239_1193; 2-aminoadipate transaminase: BSY239_3670.
Step 6: Glycine <=> L-Serine. 5,10-Methylenetetrahydrofolate + Glycine + H2O <=> Tetrahydrofolate + L-Serine (R00945, EC 2.1.2.1). Catalysed by glycine hydroxymethyltransferase: BSY239_1225.
Step 7: L-Serine + Glyoxylate <=> Hydroxypyruvate + Glycine (R00588, EC 2.6.1.45). Catalysed by alanine-glyoxylate transaminase / serine-glyoxylate transaminase / serine-pyruvate transaminase: BSY239_1193.
Step 8: Hydroxypyruvate <=> D-Glycerate. D-Glycerate + NAD+ <=> Hydroxypyruvate + NADH + H+ (R01388, EC 1.1.1.81). Catalysed by glyoxylate/hydroxypyruvate/2-ketogluconate reductase: BSY239_2199; glyoxylate/hydroxypyruvate reductase: BSY239_3615. Alternatively: D-Glycerate + NADP+ <=> Hydroxypyruvate + NADPH + H+ (R01392, EC 1.1.1.79, 1.1.1.81). Catalysed by glyoxylate/hydroxypyruvate/2-ketogluconate reductase: BSY239_2199; glyoxylate/hydroxypyruvate reductase: BSY239_3615.
Step 9: D-Glycerate <=> 3-Phospho-D-glycerate. Reaction R01514.
Step 10: From the product of step 7: Glycine <=> Ammonia. Glycine + Tetrahydrofolate + NAD+ <=> 5,10-Methylenetetrahydrofolate + Ammonia + CO2 + NADH + H+ (R01221, EC 1.4.1.27). Catalysed by glycine cleavage system P protein (glycine dehydrogenase): gcvP (BSY239_1171); dihydrolipoyl dehydrogenase: lpdA (BSY239_1920), lpdA (BSY239_1928); glycine cleavage system T protein (aminomethyltransferase): gcvT (BSY239_1173); glycine cleavage system H protein: gcvH (BSY239_1172).

C5 isoprenoid biosynthesis, non-mevalonate pathway (module M00096, partly present)
Step 1: D-Glyceraldehyde 3-phosphate + Pyruvate <=> 1-Deoxy-D-xylulose 5-phosphate. Pyruvate + D-Glyceraldehyde 3-phosphate <=> 1-Deoxy-D-xylulose 5-phosphate + CO2 (R05636, EC 2.2.1.7). Catalysed by 1-deoxy-D-xylulose-5-phosphate synthase: dxs (BSY239_895).
Step 2: 1-Deoxy-D-xylulose 5-phosphate <=> 2-C-Methyl-D-erythritol 4-phosphate. 2-C-Methyl-D-erythritol 4-phosphate + NADP+ <=> 1-Deoxy-D-xylulose 5-phosphate + NADPH + H+ (R05688, EC 1.1.1.267). Catalysed by 1-deoxy-D-xylulose-5-phosphate reductoisomerase: dxr (BSY239_1948).
Step 3: 2-C-Methyl-D-erythritol 4-phosphate <=> 4-(Cytidine 5'-diphospho)-2-C-methyl-D-erythritol. 2-C-Methyl-D-erythritol 4-phosphate + CTP <=> 4-(Cytidine 5'-diphospho)-2-C-methyl-D-erythritol + Diphosphate (R05633, EC 2.7.7.60). Catalysed by 2-C-methyl-D-erythritol 4-phosphate cytidylyltransferase: ispD (BSY239_1974).
Step 4: 4-(Cytidine 5'-diphospho)-2-C-methyl-D-erythritol <=> 2-Phospho-4-(cytidine 5'-diphospho)-2-C-methyl-D-erythritol. 4-(Cytidine 5'-diphospho)-2-C-methyl-D-erythritol + ATP <=> 2-Phospho-4-(cytidine 5'-diphospho)-2-C-methyl-D-erythritol + ADP (R05634, EC 2.7.1.148). Catalysed by 4-diphosphocytidyl-2-C-methyl-D-erythritol kinase: ispE (BSY239_2955).
Step 5: 2-Phospho-4-(cytidine 5'-diphospho)-2-C-methyl-D-erythritol <=> 2-C-Methyl-D-erythritol 2,4-cyclodiphosphate. 2-Phospho-4-(cytidine 5'-diphospho)-2-C-methyl-D-erythritol <=> 2-C-Methyl-D-erythritol 2,4-cyclodiphosphate + CMP (R05637, EC 4.6.1.12). Catalysed by 2-C-methyl-D-erythritol 2,4-cyclodiphosphate synthase: ispF (BSY239_1973).
